One subsystem of KBase model GCF_000021985.1, a genome-scale metabolic model of Thioalkalivibrio sulfidiphilus HL-EbGr7: 19 reactions and 16 genes.
The model file names no subsystems; reactions are grouped by the subsystem or pathway that their identifiers have in BiGG, VMH, KEGG or MetaCyc, so a group may be only a fragment of its pathway.

- ATP + Shikimate ⇌ ADP + H+ + 3-phosphoshikimate in the cytosol. ATP:shikimate 3-phosphotransferase (EC 2.7.1.71), encoded by TGR7_RS15185. KEGG R02412.
- Phosphoenolpyruvate + 3-phosphoshikimate ⇌ Phosphate + 5-O--1-Carboxyvinyl-3-phosphoshikimate in the cytosol. Phosphoenolpyruvate:3-phosphoshikimate 5-O-(1-carboxyvinyl)-transferase (EC 2.5.1.19), encoded by TGR7_RS07730. KEGG R03460.
- 5-O--1-Carboxyvinyl-3-phosphoshikimate → Phosphate + Chorismate in the cytosol. 5-O-(1-Carboxyvinyl)-3-phosphoshikimate phosphate-lyase (chorismate-forming) (EC 4.2.3.5), encoded by TGR7_RS06210. KEGG R01714.
- L-Glutamine + Chorismate → Pyruvate + L-Glutamate + H+ + Anthranilate in the cytosol. Chorismate pyruvate-lyase (amino-accepting) (EC 4.1.3.27), encoded by TGR7_RS14055 and TGR7_RS14435. KEGG R00986.
- Anthranilate + PRPP → PPi + H+ + N-5-phosphoribosyl-anthranilate in the cytosol. N-(5-Phospho-D-ribosyl)anthranilate:pyrophosphate phosphoribosyl-transferase (EC 2.4.2.18), encoded by TGR7_RS14045. KEGG R01073.
- N-5-phosphoribosyl-anthranilate ⇌ 1-(2-carboxyphenylamino)-1-deoxyribulose 5-phosphate in the cytosol. N-(5-Phospho-beta-D-ribosyl)anthranilate ketol-isomerase (EC 5.3.1.24), encoded by TGR7_RS06265. KEGG R03509.
- H+ + 1-(2-carboxyphenylamino)-1-deoxyribulose 5-phosphate → H2O + CO2 + Indoleglycerol phosphate in the cytosol. 1-(2-Carboxyphenylamino)-1-deoxy-D-ribulose-5-phosphate carboxy-lyase(cyclizing) (EC 4.1.1.48), encoded by TGR7_RS14040. KEGG R03508.
- Indoleglycerol phosphate ⇌ Glyceraldehyde3-phosphate + indol in the cytosol. (1S,2R)-1-C-(indol-3-yl)glycerol 3-phosphate D-glyceraldehyde-3-phosphate-lyase (EC 4.1.2.8, 4.2.1.20), encoded by TGR7_RS06275 and TGR7_RS06270. KEGG R02340.
- L-Serine + indol → H2O + L-Tryptophan in the cytosol. L-serine hydro-lyase (adding indole; L-tryptophan-forming) (EC 4.2.1.122, 4.2.1.20), encoded by TGR7_RS06275 and TGR7_RS06270. KEGG R00674.
- NH3 + Chorismate → H2O + Pyruvate + H+ + Anthranilate in the cytosol. chorismate pyruvate-lyase (amino-accepting; anthranilate-forming) (EC 4.1.3.27), encoded by TGR7_RS14055 and TGR7_RS14435. KEGG R00985.
- Chorismate → Prephenate in the cytosol. Chorismate pyruvatemutase (EC 5.4.99.5), no gene assigned. KEGG R01715.
- NAD + Prephenate → NADH + CO2 + p-hydroxyphenylpyruvate in the cytosol. Prephenate:NAD+ oxidoreductase(decarboxylating) (EC 1.3.1.12), encoded by TGR7_RS07725. KEGG R01728.
- NADP + Prephenate → NADPH + CO2 + p-hydroxyphenylpyruvate in the cytosol. Prephenate:NADP+ oxidoreductase(decarboxylating) (EC 1.3.1.13), encoded by TGR7_RS07725. KEGG R01730.
- H+ + Prephenate → H2O + CO2 + Phenylpyruvate in the cytosol. prephenate hydro-lyase (decarboxylating; phenylpyruvate-forming) (EC 4.2.1.51, 4.2.1.91), encoded by TGR7_RS07715. KEGG R01373.
- Oxaloacetate + Pretyrosine ⇌ L-Aspartate + Prephenate in the cytosol. L-arogenate:2-oxoglutarate aminotransferase (EC 2.6.1.57, 2.6.1.78), encoded by TGR7_RS07720. KEGG R01731.
- NADP + Shikimate ⇌ NADPH + H+ + 3-Dehydroshikimate in the cytosol. Shikimate:NADP+ 3-oxidoreductase (EC 1.1.1.25, 1.1.1.282), encoded by TGR7_RS00590. KEGG R02413.
- H2O + Phosphoenolpyruvate + D-Erythrose4-phosphate → Phosphate + DAHP in the cytosol. Phosphoenolpyruvate:D-erythrose-4-phosphate C-(1-carboxyvinyl)transferase (phosphate hydrolysing, 2-carboxy-2-oxoethyl-forming) (EC 2.5.1.54, 4.1.2.15), no gene assigned. KEGG R01826.
- DAHP → Phosphate + 5-Dehydroquinate in the cytosol. 2-Dehydro-3-deoxy-D-arabino-heptonate 7-phosphate phosphate-lyase (cyclyzing) (EC 4.2.3.4), encoded by TGR7_RS15190. KEGG R03083.
- 5-Dehydroquinate → H2O + 3-Dehydroshikimate in the cytosol. 3-Dehydroquinate hydro-lyase (EC 4.2.1.10), encoded by TGR7_RS01820. KEGG R03084.

Genes: TGR7_RS06275, TGR7_RS06270, TGR7_RS15185, TGR7_RS07725, TGR7_RS15190, TGR7_RS14055, TGR7_RS14435, TGR7_RS00590, TGR7_RS07715, TGR7_RS06210, TGR7_RS07720, TGR7_RS06265, TGR7_RS14045, TGR7_RS07730, TGR7_RS01820, TGR7_RS14040

Subsystem: Phenylalanine, tyrosine and tryptophan biosynthesis